A KEGG organism pathway
Organism: Helicobacter pylori 2017 (Prokaryotes > Bacteria > Campylobacterota > Helicobacter)
The steps and any description are KEGG's general ones. This genome's genes are matched to them by orthology.
Only part of this genome's gene assignments is listed here.

Reactions
- L-Tyrosine => L-Tyrosyl-tRNA(Tyr). ATP + L-Tyrosine + tRNA(Tyr) <=> AMP + Diphosphate + L-Tyrosyl-tRNA(Tyr) (R02918, EC 6.1.1.1). Catalysed by tyrosyl-tRNA synthetase: tyrS (hp2017_0757).
- L-Alanine => L-Alanyl-tRNA. ATP + L-Alanine + tRNA(Ala) <=> AMP + Diphosphate + L-Alanyl-tRNA (R03038, EC 6.1.1.7). Catalysed by alanyl-tRNA synthetase: alaS (hp2017_1198).
- L-Arginine => L-Arginyl-tRNA(Arg). ATP + L-Arginine + tRNA(Arg) <=> AMP + Diphosphate + L-Arginyl-tRNA(Arg) (R03646, EC 6.1.1.19). Catalysed by arginyl-tRNA synthetase: argS (hp2017_0327).
- L-Asparaginyl-tRNA(Asn) => L-Aspartyl-tRNA(Asn). L-Asparaginyl-tRNA(Asn) + L-Glutamate + Orthophosphate + ADP <=> L-Aspartyl-tRNA(Asn) + L-Glutamine + ATP + H2O (R04212, EC 6.3.5.6). Catalysed by aspartyl-tRNA(Asn)/glutamyl-tRNA(Gln) amidotransferase subunit A: gatA (hp2017_0813); aspartyl-tRNA(Asn)/glutamyl-tRNA(Gln) amidotransferase subunit B: gatB (hp2017_0648); aspartyl-tRNA(Asn)/glutamyl-tRNA(Gln) amidotransferase subunit C: hp2017_0955.
- L-Cysteine => L-Cysteinyl-tRNA(Cys). ATP + L-Cysteine + tRNA(Cys) <=> AMP + Diphosphate + L-Cysteinyl-tRNA(Cys) (R03650, EC 6.1.1.16). Catalysed by cysteinyl-tRNA synthetase: cysS (hp2017_0866).
- L-Glutamate => L-Glutamyl-tRNA(Gln). ATP + L-Glutamate + tRNA(Gln) <=> AMP + Diphosphate + L-Glutamyl-tRNA(Gln) (R03651, EC 6.1.1.24). Catalysed by nondiscriminating glutamyl-tRNA synthetase: hp2017_0633.
- Glutaminyl-tRNA => L-Glutamyl-tRNA(Gln). Glutaminyl-tRNA + L-Glutamate + Orthophosphate + ADP <=> L-Glutamyl-tRNA(Gln) + L-Glutamine + ATP + H2O (R03905, EC 6.3.5.7). Catalysed by aspartyl-tRNA(Asn)/glutamyl-tRNA(Gln) amidotransferase subunit A: gatA; aspartyl-tRNA(Asn)/glutamyl-tRNA(Gln) amidotransferase subunit B: gatB; aspartyl-tRNA(Asn)/glutamyl-tRNA(Gln) amidotransferase subunit C: hp2017_0955.
- Glycine => Glycyl-tRNA(Gly). ATP + Glycine + tRNA(Gly) <=> AMP + Diphosphate + Glycyl-tRNA(Gly) (R03654, EC 6.1.1.14). Catalysed by glycyl-tRNA synthetase alpha chain: glyQ (hp2017_0944); glycyl-tRNA synthetase beta chain: glyS (hp2017_0952).
- L-Histidine => L-Histidyl-tRNA(His). ATP + L-Histidine + tRNA(His) <=> AMP + Diphosphate + L-Histidyl-tRNA(His) (R03655, EC 6.1.1.21). Catalysed by histidyl-tRNA synthetase: hisS (hp2017_1148).
- L-Isoleucine => L-Isoleucyl-tRNA(Ile). ATP + L-Isoleucine + tRNA(Ile) <=> AMP + Diphosphate + L-Isoleucyl-tRNA(Ile) (R03656, EC 6.1.1.5). Catalysed by isoleucyl-tRNA synthetase: ileS (hp2017_1360).
- L-Leucine => L-Leucyl-tRNA. ATP + L-Leucine + tRNA(Leu) <=> AMP + Diphosphate + L-Leucyl-tRNA (R03657, EC 6.1.1.4). Catalysed by leucyl-tRNA synthetase: hp2017_1495.
- L-Lysine => L-Lysyl-tRNA. ATP + L-Lysine + tRNA(Lys) <=> AMP + Diphosphate + L-Lysyl-tRNA (R03658, EC 6.1.1.6). Catalysed by lysyl-tRNA synthetase, class II: lysS (hp2017_0188).
- L-Methionine => L-Methionyl-tRNA. ATP + L-Methionine + tRNA(Met) <=> AMP + Diphosphate + L-Methionyl-tRNA (R03659, EC 6.1.1.10). Catalysed by methionyl-tRNA synthetase: metG2b (hp2017_09902).
- L-Methionyl-tRNA + 10-Formyltetrahydrofolate <=> Tetrahydrofolate + N-Formylmethionyl-tRNA (R03940, EC 2.1.2.9). Catalysed by methionyl-tRNA formyltransferase: fmt (hp2017_1094).
- L-Phenylalanine => L-Phenylalanyl-tRNA(Phe). ATP + L-Phenylalanine + tRNA(Phe) <=> AMP + Diphosphate + L-Phenylalanyl-tRNA(Phe) (R03660, EC 6.1.1.20). Catalysed by phenylalanyl-tRNA synthetase alpha chain: pheS (hp2017_1003); phenylalanyl-tRNA synthetase beta chain: pheT (hp2017_1004).
- L-Proline => L-Prolyl-tRNA(Pro). ATP + L-Proline + tRNA(Pro) <=> AMP + Diphosphate + L-Prolyl-tRNA(Pro) (R03661, EC 6.1.1.15). Catalysed by prolyl-tRNA synthetase: proS (hp2017_0245).
- L-Serine => L-Seryl-tRNA(Ser). ATP + L-Serine + tRNA(Ser) <=> AMP + Diphosphate + L-Seryl-tRNA(Ser) (R03662, EC 6.1.1.11). Catalysed by seryl-tRNA synthetase: serS (hp2017_1414).
- L-Threonine => L-Threonyl-tRNA(Thr). ATP + L-Threonine + tRNA(Thr) <=> AMP + Diphosphate + L-Threonyl-tRNA(Thr) (R03663, EC 6.1.1.3). Catalysed by threonyl-tRNA synthetase: thrS1b (hp2017_01282).
- L-Tryptophan => L-Tryptophanyl-tRNA(Trp). ATP + L-Tryptophan + tRNA(Trp) <=> AMP + Diphosphate + L-Tryptophanyl-tRNA(Trp) (R03664, EC 6.1.1.2). Catalysed by tryptophanyl-tRNA synthetase: trpS (hp2017_1211).
- L-Valine => L-Valyl-tRNA(Val). ATP + L-Valine + tRNA(Val) <=> AMP + Diphosphate + L-Valyl-tRNA(Val) (R03665, EC 6.1.1.9). Catalysed by valyl-tRNA synthetase: valS (hp2017_1107).
- L-Aspartate => L-Aspartyl-tRNA(Asp). tRNA(Asp) + L-Aspartate + ATP <=> L-Aspartyl-tRNA(Asp) + Diphosphate + AMP (R05577, EC 6.1.1.12). Catalysed by aspartyl-tRNA synthetase: aspS (hp2017_0604).
- L-Glutamate => L-Glutamyl-tRNA(Glu). tRNA(Glu) + L-Glutamate + ATP <=> L-Glutamyl-tRNA(Glu) + Diphosphate + AMP (R05578, EC 6.1.1.17, 6.1.1.24). Catalysed by glutamyl-tRNA synthetase: gltX (hp2017_0458); nondiscriminating glutamyl-tRNA synthetase: hp2017_0633.
- L-Serine => L-Seryl-tRNA(Sec). ATP + L-Serine + tRNA(Sec) <=> AMP + Diphosphate + L-Seryl-tRNA(Sec) (R08218, EC 6.1.1.11). Catalysed by seryl-tRNA synthetase: serS.
- L-Seryl-tRNA(Sec) => L-Selenocysteinyl-tRNA(Sec). L-Seryl-tRNA(Sec) + Selenophosphoric acid <=> L-Selenocysteinyl-tRNA(Sec) + Orthophosphate (R08219, EC 2.9.1.1). Catalysed by L-seryl-tRNA(Ser) seleniumtransferase: selA (hp2017_1448).

Name of this pathway: Aminoacyl-tRNA biosynthesis - Helicobacter pylori 2017
KEGG pathway hpq00970
Class: Genetic Information Processing > Translation
